Pathway: Biosynthesis of cofactors - Amycolatopsis sp. cg5
KEGG pathway amyo01240
Organism: Amycolatopsis sp. cg5
The steps and any description are KEGG's general ones. This genome's genes are matched to them by orthology.
Only part of this genome's gene assignments is listed here.
Class: Pathway map

## Siroheme biosynthesis, glutamyl-tRNA => siroheme (module M00846, partly present)
1) L-Glutamyl-tRNA(Glu) => (S)-4-Amino-5-oxopentanoate. Reaction R04109.
2) (S)-4-Amino-5-oxopentanoate => 5-Aminolevulinate. Reaction R02272.
3) 5-Aminolevulinate => Porphobilinogen. 2 5-Aminolevulinate <=> Porphobilinogen + 2 H2O (R00036, EC 4.2.1.24). Catalysed by porphobilinogen synthase: hemB (AB5J62_01430).
4) Porphobilinogen => Hydroxymethylbilane. 4 Porphobilinogen + H2O <=> Hydroxymethylbilane + 4 Ammonia (R00084, EC 2.5.1.61). Catalysed by hydroxymethylbilane synthase: hemC (AB5J62_01415).
5) Hydroxymethylbilane => Uroporphyrinogen III. Reaction R03165.
6) Uroporphyrinogen III => Precorrin 2. 2 S-Adenosyl-L-methionine + Uroporphyrinogen III <=> 2 S-Adenosyl-L-homocysteine + Precorrin 2 (R03194, EC 2.1.1.107). Catalysed by uroporphyrin-III C-methyltransferase / precorrin-2 dehydrogenase / sirohydrochlorin ferrochelatase: cobA (AB5J62_17375).
7) Precorrin 2 => Sirohydrochlorin. Precorrin 2 + NAD+ <=> Sirohydrochlorin + NADH + H+ (R03947, EC 1.3.1.76). Catalysed by uroporphyrin-III C-methyltransferase / precorrin-2 dehydrogenase / sirohydrochlorin ferrochelatase: cobA.
8) Sirohydrochlorin => Siroheme. Siroheme + 2 H+ <=> Fe2+ + Sirohydrochlorin (R02864, EC 4.99.1.4). Catalysed by uroporphyrin-III C-methyltransferase / precorrin-2 dehydrogenase / sirohydrochlorin ferrochelatase: cobA.

## Further reactions
* L-Glutamate => L-Glutamyl-tRNA(Glu). tRNA(Glu) + L-Glutamate + ATP <=> L-Glutamyl-tRNA(Glu) + Diphosphate + AMP (R05578, EC 6.1.1.17). Catalysed by glutamyl-tRNA synthetase: gltX (AB5J62_32505).
* Uroporphyrinogen III => Coproporphyrinogen III. Uroporphyrinogen III <=> Coproporphyrinogen III + 4 CO2 (R03197, EC 4.1.1.37). Catalysed by uroporphyrinogen decarboxylase: hemE (AB5J62_27010).
* Nicotinate D-ribonucleotide => Deamino-NAD+. ATP + Nicotinate D-ribonucleotide <=> Diphosphate + Deamino-NAD+ (R03005, EC 2.7.7.18). Catalysed by nicotinate-nucleotide adenylyltransferase: nadD (AB5J62_09745).
* 7,8-Dihydroneopterin => 6-(Hydroxymethyl)-7,8-dihydropterin. 7,8-Dihydroneopterin <=> Glycolaldehyde + 6-(Hydroxymethyl)-7,8-dihydropterin (R03504, EC 4.1.2.25). Catalysed by 7,8-dihydroneopterin aldolase/epimerase/oxygenase: folB (AB5J62_39575).
* 6-(Hydroxymethyl)-7,8-dihydropterin => Dihydropteroate. 6-(Hydroxymethyl)-7,8-dihydropterin + 4-Aminobenzoate <=> Dihydropteroate + H2O (R03066, EC 2.5.1.15). Catalysed by dihydropteroate synthase: folP (AB5J62_39580).
* 6-Hydroxymethyl-7,8-dihydropterin diphosphate => Dihydropteroate. 6-Hydroxymethyl-7,8-dihydropterin diphosphate + 4-Aminobenzoate <=> Diphosphate + Dihydropteroate (R03067, EC 2.5.1.15). Catalysed by dihydropteroate synthase: folP.
* 2-Oxo-3-hydroxy-4-phosphobutanoate <=> O-Phospho-4-hydroxy-L-threonine. O-Phospho-4-hydroxy-L-threonine + 2-Oxoglutarate <=> 2-Oxo-3-hydroxy-4-phosphobutanoate + L-Glutamate (R05085, EC 2.6.1.52). Catalysed by phosphoserine aminotransferase: serC (AB5J62_38195).
* L-Glutamine => Carbamoyl phosphate. 2 ATP + L-Glutamine + HCO3- + H2O <=> 2 ADP + Orthophosphate + L-Glutamate + Carbamoyl phosphate (R00575, EC 6.3.5.5). Catalysed by carbamoyl-phosphate synthase large subunit: carB (AB5J62_26465); carbamoyl-phosphate synthase small subunit: carA (AB5J62_26470).
* Orotate + 5-Phospho-alpha-D-ribose 1-diphosphate => Orotidine 5'-phosphate. Orotidine 5'-phosphate + Diphosphate <=> Orotate + 5-Phospho-alpha-D-ribose 1-diphosphate (R01870, EC 2.4.2.10). Catalysed by orotate phosphoribosyltransferase: pyrE (AB5J62_42110).
* (2S)-Lactyl-2-diphospho-5'-guanosine + 7,8-Didemethyl-8-hydroxy-5-deazariboflavin => Coenzyme F420-0. 7,8-Didemethyl-8-hydroxy-5-deazariboflavin + (2S)-Lactyl-2-diphospho-5'-guanosine <=> Coenzyme F420-0 + GMP (R09398, EC 2.7.8.28). Catalysed by LPPG:FO 2-phospho-L-lactate transferase: cofD (AB5J62_04085).
* Iminoaspartate => Quinolinate. Quinolinate + 2 H2O + Orthophosphate <=> Iminoaspartate + Glycerone phosphate (R04292, EC 2.5.1.72). Catalysed by quinolinate synthase: nadA (AB5J62_29285).
* L-Aspartate => beta-Alanine. L-Aspartate <=> beta-Alanine + CO2 (R00489, EC 4.1.1.11). Catalysed by aspartate 1-decarboxylase: panD (AB5J62_39535).
* Pantothenate => D-4'-Phosphopantothenate. ATP + Pantothenate <=> ADP + D-4'-Phosphopantothenate (R03018, EC 2.7.1.33). Catalysed by type I pantothenate kinase: coaA (AB5J62_00070).
* GTP => (8S)-3',8-Cyclo-7,8-dihydroguanosine 5'-triphosphate. GTP + S-Adenosyl-L-methionine + Reduced acceptor <=> (8S)-3',8-Cyclo-7,8-dihydroguanosine 5'-triphosphate + 5'-Deoxyadenosine + L-Methionine + Acceptor (R09394, EC 4.1.99.22). Catalysed by GTP 3',8-cyclase: moaA (AB5J62_38480).
* (8S)-3',8-Cyclo-7,8-dihydroguanosine 5'-triphosphate => Precursor Z. (8S)-3',8-Cyclo-7,8-dihydroguanosine 5'-triphosphate + H2O <=> Precursor Z + Diphosphate (R11372, EC 4.6.1.17). Catalysed by cyclic pyranopterin monophosphate synthase: moaC (AB5J62_38505).
* D-Ribose 5-phosphate + D-Glyceraldehyde 3-phosphate + L-Glutamine => Pyridoxal phosphate. D-Ribose 5-phosphate + D-Glyceraldehyde 3-phosphate + L-Glutamine <=> Pyridoxal phosphate + L-Glutamate + 3 H2O + Orthophosphate (R10089, EC 4.3.3.6). Catalysed by pyridoxal 5'-phosphate synthase pdxS subunit: pdxS (AB5J62_16310).
* Phylloquinone => Phylloquinol. Phylloquinone + NADH + H+ <=> Phylloquinol + NAD+ (R03816, EC 1.6.5.2). Catalysed by NAD(P)H dehydrogenase (quinone): wrbA (AB5J62_11810).
* Menaquinone => Menaquinol. Menaquinone + H+ + NADH <=> Menaquinol + NAD+ (R02964, EC 1.6.5.2). Catalysed by NAD(P)H dehydrogenase (quinone): wrbA.
* Enzyme N6-(dihydrolipoyl)lysine <=> Enzyme N6-(lipoyl)lysine. Enzyme N6-(dihydrolipoyl)lysine + NAD+ <=> Enzyme N6-(lipoyl)lysine + NADH + H+ (R07618, EC 1.8.1.4). Catalysed by dihydrolipoyl dehydrogenase: lpdA (AB5J62_08885), lpdA (AB5J62_29530).
* L-Methionine => S-Adenosyl-L-methionine. Orthophosphate + Diphosphate + S-Adenosyl-L-methionine <=> ATP + L-Methionine + H2O (R00177, EC 2.5.1.6). Catalysed by S-adenosylmethionine synthetase: metK (AB5J62_24420), metK (AB5J62_26435).
